iJS747 (opencobra/m_model_collection): Transport
Organism: Geobacter sulfurreducens PCA
55 reactions and 133 genes.
The model file names no subsystems; reactions are grouped by the subsystem or pathway that their identifiers have in BiGG, VMH, KEGG or MetaCyc, so a group may be only a fragment of its pathway.

- h [extracellular] + ac [extracellular] ⇌ ac [cytoplasm] + h [cytoplasm]. acetate transport in/out via proton symport, encoded by GSU1068 or GSU2352 or GSU1070.
- antim [cytoplasm] → antim [extracellular]. antimonite  transporter via uniport, encoded by GSU2954 or GSU1411.
- arsna [cytoplasm] → arsna [extracellular]. Arsenate transporter, encoded by GSU2954 or GSU1411.
- arsni2 [cytoplasm] → arsni2 [extracellular]. arsenite transporter via uniport, encoded by GSU2954 or GSU1411.
- h2o [cytoplasm] + atp [cytoplasm] + ca2 [cytoplasm] → pi [cytoplasm] + h [cytoplasm] + adp [cytoplasm] + ca2 [extracellular]. calcium efflux  via ABC system (EC 3.6.3, 3.6.3.8), encoded by GSU1678.
- cit [extracellular] + h [extracellular] ⇌ h [cytoplasm] + cit [cytoplasm]. citrate transport in/out via proton symport, no gene assigned.
- cl [extracellular] ⇌ cl [cytoplasm]. chlorideion transport out via diffusion, encoded by GSU2363.
- cobalt2 [cytoplasm] ⇌ cobalt2 [extracellular]. cobalt transport in/out via permease (no H+), encoded by GSU3322 or GSU0853 or GSU1399 or GSU2282.
- h2o [cytoplasm] + atp [cytoplasm] + cu2 [extracellular] → pi [cytoplasm] + cu2 [cytoplasm] + adp [cytoplasm] + h [cytoplasm]. Copper transport via ABC system (EC 3.6.3.4), encoded by GSU2452.
- lac-D [extracellular] + h [extracellular] ⇌ h [cytoplasm] + lac-D [cytoplasm]. D-lactate transport via proton symport, encoded by GSU1622 or GSU0226.
- h2o [cytoplasm] + fe2 [extracellular] + atp [cytoplasm] → pi [cytoplasm] + fe2 [cytoplasm] + h [cytoplasm] + adp [cytoplasm]. iron (II) transport via ABC system, encoded by GSU1380 or GSU3268.
- for [extracellular] + h [extracellular] ⇌ h [cytoplasm] + for [cytoplasm]. formate transport in via proton symport, encoded by GSU0234.
- mqn7 [cytoplasm] + 3 h [cytoplasm] + for [cytoplasm] → co2 [cytoplasm] + mql7 [cytoplasm] + 2 h [extracellular]. Formate Dehydrogenase (menaquinone-7: 2 protons), encoded by GSU0779 and GSU0778 and GSU0777 and GSU0880 and GSU0780.
- 2 ficytcc [cytoplasm] + mql7 [cytoplasm] → 2 focytcc [cytoplasm] + mqn7 [cytoplasm] + h [cytoplasm] + h [extracellular]. cytochrome-c reductase (menaquinol 7: 1 protons), no gene assigned.
- h2 [extracellular] + mqn7 [cytoplasm] + 2 h [cytoplasm] → mql7 [cytoplasm] + 2 h [extracellular]. hydrogen dehydrogenase menquinone (2 H+), encoded by (GSU0121 and GSU0123 and GSU0120 and GSU0122) or (GSU0783 and GSU0785 and GSU0784 and GSU0782).
- 2 h [cytoplasm] + no2 [extracellular] + 3 mql7 [cytoplasm] → 3 mqn7 [cytoplasm] + 2 h2o [extracellular] + nh4 [extracellular]. Nitrite Reductase, encoded by GSU3154 and GSU3155.
- mqn7 [cytoplasm] + nadph [cytoplasm] + 3 h [cytoplasm] → mql7 [cytoplasm] + 2 h [extracellular] + nadp [cytoplasm]. NADPH dehydrogenase (Menaquinone 7 & 2 protons), encoded by GSU0510 and GSU0509.
- ss [extracellular] + mql7 [cytoplasm] → mqn7 [cytoplasm] + 2 h2s [extracellular] + h [cytoplasm]. Polysulfide reductase (2 proton), encoded by GSU0089 and GSU0088 and GSU0087 and GSU0092 and GSU0085 and GSU0091 and GSU0090.
- h2o [cytoplasm] + gln-L [extracellular] + atp [cytoplasm] → pi [cytoplasm] + h [cytoplasm] + adp [cytoplasm] + gln-L [cytoplasm]. L-glutamine transport via ABC system (EC 3.6.3.21), encoded by GSU3404 or GSU3405 or GSU2649 or GSU3406 or GSU2650 or GSU2651.
- h2o [cytoplasm] + gthrd [cytoplasm] + atp [cytoplasm] → pi [cytoplasm] + h [cytoplasm] + adp [cytoplasm] + gthrd [extracellular]. Glutathione export via ABC system, encoded by GSU1216 and GSU1215.
- h2o [extracellular] ⇌ h2o [cytoplasm]. H2O transport via diffusion, no gene assigned.
- h2 [cytoplasm] ⇌ h2 [extracellular]. hydrogen transport, no gene assigned.
- h2o [cytoplasm] + atp [cytoplasm] + ile-L [extracellular] → pi [cytoplasm] + ile-L [cytoplasm] + h [cytoplasm] + adp [cytoplasm]. L-isoleucine transport via ABC system, encoded by (GSU1735 and GSU1733 and GSU1734 and GSU1732 and GSU1731 and GSU1730) or (GSU3394 and GSU3393 and GSU3392 and GSU3401 and GSU3391) or (GSU2008 and GSU2005 and GSU2007 and GSU2009 and GSU2006).
- lac-L [extracellular] + h [extracellular] ⇌ h [cytoplasm] + lac-L [cytoplasm]. L-lactate reversible transport via proton symport, encoded by GSU1622 or GSU0226.
- h2o [cytoplasm] + atp [cytoplasm] + leu-L [extracellular] → leu-L [cytoplasm] + pi [cytoplasm] + h [cytoplasm] + adp [cytoplasm]. L-leucine transport via ABC system, encoded by (GSU1735 and GSU1733 and GSU1734 and GSU1732 and GSU1731 and GSU1730) or (GSU3394 and GSU3393 and GSU3392 and GSU3401 and GSU3391) or (GSU2008 and GSU2005 and GSU2007 and GSU2009 and GSU2006).
- mg2 [cytoplasm] ⇌ mg2 [extracellular]. magnesium transport in/out via permease (no H+), encoded by GSU3322 or GSU1399.
- h2o [cytoplasm] + atp [cytoplasm] + mn2 [extracellular] → mn2 [cytoplasm] + pi [cytoplasm] + h [cytoplasm] + adp [cytoplasm]. manganese transport via ABC system (EC 3.6.3.35), encoded by GSU2984 or GSU2986 or GSU2985.
- h2o [cytoplasm] + atp [cytoplasm] + mobd [extracellular] → mobd [cytoplasm] + pi [cytoplasm] + h [cytoplasm] + adp [cytoplasm]. molybdate transport via ABC system (EC 3.6.3.29), encoded by GSU2960 and GSU2962 and GSU2964 and GSU2961.
- h2o [cytoplasm] + atp [cytoplasm] + pi [extracellular] → 2 pi [cytoplasm] + h [cytoplasm] + adp [cytoplasm]. phosphate transport via ABC system (EC 3.6.3.27), encoded by GSU1098 and GSU1096 and GSU1099 and GSU1097.
- h [extracellular] + pi [extracellular] ⇌ pi [cytoplasm] + h [cytoplasm]. phosphate transport in/out via proton symporter, encoded by GSU0389.
- h2o [cytoplasm] + ppi [cytoplasm] → 2 pi [cytoplasm] + h [extracellular]. inorganic diphosphatase (one proton translocation) (EC 3.6.1.1), encoded by GSU3291.
- h [extracellular] + so4 [extracellular] → h [cytoplasm] + so4 [cytoplasm]. sulfate transport in via proton symport, encoded by GSU2312.
- succ [cytoplasm] + fum [extracellular] ⇌ fum [cytoplasm] + succ [extracellular]. dicarboyxlic acid transporter (succinate:fumarate), encoded by GSU2751.
- h2o [cytoplasm] + atp [cytoplasm] + so4 [extracellular] → pi [cytoplasm] + so4 [cytoplasm] + adp [cytoplasm] + h [cytoplasm]. sulfate transport via ABC system (EC 3.6.3.25), encoded by GSU2951 or GSU1346 or GSU1347 or GSU1348 or GSU2950 or GSU1349.
- h2o [cytoplasm] + tsul [extracellular] + atp [cytoplasm] → pi [cytoplasm] + tsul [cytoplasm] + h [cytoplasm] + adp [cytoplasm]. thiosulfate transport via ABC system (EC 3.6.3.25), encoded by GSU1346 or GSU1347 or GSU1348 or GSU1349.
- ura [extracellular] + h [extracellular] → h [cytoplasm] + ura [cytoplasm]. uracil transport in via proton symport, encoded by GSU0932.
- h2o [cytoplasm] + val-L [extracellular] + atp [cytoplasm] → pi [cytoplasm] + h [cytoplasm] + adp [cytoplasm] + val-L [cytoplasm]. L-valine transport via ABC system, encoded by (GSU1735 and GSU1733 and GSU1734 and GSU1732 and GSU1731 and GSU1730) or (GSU3394 and GSU3393 and GSU3392 and GSU3401 and GSU3391) or (GSU2008 and GSU2005 and GSU2007 and GSU2009 and GSU2006).
- val-L [extracellular] + h [extracellular] ⇌ h [cytoplasm] + val-L [cytoplasm]. L-valine transport in/out via proton symport, encoded by GSU0768.
- h2o [cytoplasm] + wo4 [extracellular] + atp [cytoplasm] ⇌ pi [cytoplasm] + h [cytoplasm] + adp [cytoplasm] + wo4 [cytoplasm]. tungstate transporter, encoded by GSU2700 and GSU2701 and GSU2702.
- h2o [cytoplasm] + atp [cytoplasm] + cd2 [cytoplasm] → pi [cytoplasm] + cd2 [extracellular] + h [cytoplasm] + adp [cytoplasm]. cadmium transport out via ABC system (EC 3.6.3.3, 3.6.3.46), encoded by GSU2325 or GSU2147.
- h2o [cytoplasm] + cd2 [extracellular] + atp [cytoplasm] → cd2 [cytoplasm] + h [cytoplasm] + adp [cytoplasm] + pi [cytoplasm]. cadmium transport in via ABC system (EC 3.6.3.46), encoded by GSU2325 or GSU2147.
- k [extracellular] + cd2 [cytoplasm] + h [extracellular] → cd2 [extracellular] + h [cytoplasm] + k [cytoplasm]. cadminum transport out via antiport, encoded by (GSU0830 and GSU0828 and GSU0829) or (GSU1332 and GSU1331 and GSU1330) or GSU0487 or (GSU3399 and GSU3400 and GSU3398) or (GSU2136 and GSU2137 and GSU2135).
- k [extracellular] + h [extracellular] ⇌ h [cytoplasm] + k [cytoplasm]. potassium transport in/out via proton symport, encoded by GSU1204 or GSU0527 or GSU3346 or GSU2759 or GSU2350 or GSU2485 or GSU1016.
- nh4 [extracellular] + k [cytoplasm] → k [extracellular] + nh4 [cytoplasm]. ammonium transport out via K+ antiport, encoded by GSU1221 or GSU0940.
- k [extracellular] + cobalt2 [cytoplasm] + h [extracellular] → cobalt2 [extracellular] + h [cytoplasm] + k [cytoplasm]. cobalt transport out via proton antiporter, encoded by (GSU0830 and GSU0828 and GSU0829) or (GSU1332 and GSU1331 and GSU1330) or GSU0487 or (GSU3399 and GSU3400 and GSU3398) or (GSU2136 and GSU2137 and GSU2135).
- h2o [cytoplasm] + k [extracellular] + atp [cytoplasm] → k [cytoplasm] + adp [cytoplasm] + h [extracellular] + pi [cytoplasm]. H+/K+-exchanging ATPase, encoded by GSU2480 and GSU2482 and GSU2481.
- k [extracellular] + h [extracellular] + zn2 [cytoplasm] → zn2 [extracellular] + h [cytoplasm] + k [cytoplasm]. zinc transport out via antiport, encoded by (GSU0830 and GSU0828 and GSU0829) or (GSU1332 and GSU1331 and GSU1330) or GSU0487 or (GSU3399 and GSU3400 and GSU3398) or (GSU2136 and GSU2137 and GSU2135).
- h2o [cytoplasm] + zn2 [extracellular] + atp [cytoplasm] → pi [cytoplasm] + h [cytoplasm] + adp [cytoplasm] + zn2 [cytoplasm]. zinc transport in via ABC system, encoded by GSU2984 or GSU2986 or GSU2985.
- h2o [cytoplasm] + atp [cytoplasm] + cys-L [extracellular] → pi [cytoplasm] + cys-L [cytoplasm] + adp [cytoplasm] + h [cytoplasm]. L-cysteine transport via ABC system (EC 3.6.3.21), encoded by GSU0799 or GSU0798 or GSU0800.
- h2o [cytoplasm] + cys-L [cytoplasm] + atp [cytoplasm] → pi [cytoplasm] + h [cytoplasm] + adp [cytoplasm] + cys-L [extracellular]. L-cysteine export via ABC system, encoded by GSU1216 and GSU1215.
- na1 [cytoplasm] + h [extracellular] ⇌ h [cytoplasm] + na1 [extracellular]. sodium transport in/out via proton antiport (one H+), encoded by GSU1203 or GSU2303 or GSU2338 or GSU0261 or GSU2343.
- pi [extracellular] + 3 na1 [extracellular] ⇌ pi [cytoplasm] + 3 na1 [cytoplasm]. phosphate transport in/out via three Na+ symporter, encoded by GSU1742.
- pro-L [extracellular] + na1 [extracellular] ⇌ pro-L [cytoplasm] + na1 [cytoplasm]. L-proline:Na+ symporter, encoded by GSU0518.
- ni2 [extracellular] + h2o [cytoplasm] + atp [cytoplasm] → pi [cytoplasm] + h [cytoplasm] + adp [cytoplasm] + ni2 [cytoplasm]. nickel transport via ABC system (EC 3.6.3.24), encoded by GSU2623 or GSU1435 or GSU1433 or GSU1434 or GSU2624.
- ni2 [cytoplasm] ⇌ ni2 [extracellular]. nickel transport in/out via permease (no H+), encoded by GSU3322 or GSU1399.